One subsystem of Path2Models BMID000000140273, a genome-scale metabolic model of Bacillus amyloliquefaciens TA208: 31 reactions and 34 genes.
The model assigns no subsystems; reactions are grouped by the KEGG pathway of their KEGG reaction, so a group may be only a fragment of its pathway. Arrows are two-way because the pipeline did not curate directions.

1. 5-phosphoribosylamine:diphosphate phospho-alpha-D-ribosyltransferase (glutamate-amidating), EC 2.4.2.14
   H2O + L-glutamine zwitterion + 5-phosphoribosyl diphosphate <=> diphosphate(3-) + 5-phosphonato-D-ribosylaminium(1-) + L-glutamate  (intracellular)
   Genes: BAMTA208_03015

2. hydrogen-carbonate:L-glutamine amido-ligase (ADP-forming, carbamate-phosphorylating), EC 6.3.5.5
   H2O + 2 ATP + L-glutamine zwitterion + bicarbonate <=> 2 H(+) + carbamoyl phosphate(2-) + 2 ADP + L-glutamate + phosphate  (intracellular)
   Genes: BAMTA208_09395 or BAMTA208_09400 or BAMTA208_11985 or BAMTA208_11990

3. carbamoyl-phosphate:L-aspartate carbamoyltransferase, EC 2.1.3.2
   H(+) + N-carbamoyl-L-aspartate(2-) + phosphate <=> carbamoyl phosphate(2-) + L-aspartate(1-)  (intracellular)
   Genes: BAMTA208_09410

4. IMP:L-aspartate ligase (GDP-forming), EC 6.3.4.4
   H(+) + IMP(2-) + L-aspartate(1-) + GTP <=> 2 H(+) + GDP(2-) + N(6)-(1,2-dicarboxylatoethyl)-AMP(4-) + phosphate  (intracellular)
   Genes: BAMTA208_20360

5. N6-(1,2-dicarboxyethyl)AMP AMP-lyase (fumarate-forming), EC 4.3.2.2
   AMP + fumarate(2-) <=> N(6)-(1,2-dicarboxylatoethyl)-AMP(4-)  (intracellular)
   Genes: BAMTA208_02990

6. L-aspartate:L-glutamine amido-ligase (AMP-forming), EC 6.3.5.4
   H2O + ATP + L-glutamine zwitterion + L-aspartate(1-) <=> H(+) + diphosphate(3-) + AMP + L-asparagine zwitterion + L-glutamate  (intracellular)
   Genes: BAMTA208_05065 or BAMTA208_14960 or BAMTA208_12075 or BAMTA208_07720 or BAMTA208_07725

7. L-Asparagine amidohydrolase, EC 3.5.1.1, 3.5.1.38, 3.5.5.4
   NH4(+) + L-aspartate(1-) <=> L-asparagine zwitterion + H2O  (intracellular)
   Genes: BAMTA208_12075 or BAMTA208_05065 or BAMTA208_14960

8. L-aspartate:ammonia ligase (AMP-forming), EC 6.3.1.1, 6.3.5.4
   H(+) + diphosphate(3-) + AMP + L-asparagine zwitterion <=> NH4(+) + ATP + L-aspartate(1-)  (intracellular)
   Genes: BAMTA208_05065 or BAMTA208_12075 or BAMTA208_14960

9. aspartate racemase, EC 5.1.1.13
   D-aspartate(1-) <=> L-aspartate(1-)  (intracellular)
   Genes: BAMTA208_02390

10. L-Aspartic acid:oxygen oxidoreductase (deaminating), EC 1.4.3.15, 1.4.3.16, 1.4.3.2
   H2O + dioxygen + L-aspartate(1-) <=> NH4(+) + hydrogen peroxide + oxaloacetate  (intracellular)
   Genes: BAMTA208_13670

11. L-Aspartate ammonia-lyase, EC 3.5.1.38, 4.3.1.1
   NH4(+) + fumarate(2-) <=> L-aspartate(1-)  (intracellular)
   Genes: BAMTA208_12070

12. L-Aspartate:2-oxoglutarate aminotransferase, EC 2.6.1.1
   oxaloacetate + L-glutamate <=> 2-oxoglutarate + L-aspartate(1-)  (intracellular)
   Genes: BAMTA208_04465 or BAMTA208_05785

13. L-Glutamate:NADP+ oxidoreductase (transaminating), EC 1.4.1.13
   H(+) + 2-oxoglutarate + L-glutamine zwitterion + NADPH <=> NADP(+) + 2 L-glutamate  (intracellular)
   Genes: BAMTA208_07720 or BAMTA208_07725 or BAMTA208_04465 or BAMTA208_05480 or BAMTA208_05785 or BAMTA208_19135 or BAMTA208_05065 or BAMTA208_14960

14. L-glutamate:NAD+ oxidoreductase (transaminating), EC 1.4.1.14
   H(+) + NADH(2-) + 2-oxoglutarate + L-glutamine zwitterion <=> NAD(+) + 2 L-glutamate  (intracellular)
   Genes: BAMTA208_07720 or BAMTA208_07725 or BAMTA208_04465 or BAMTA208_05480 or BAMTA208_05785 or BAMTA208_19135 or BAMTA208_05065 or BAMTA208_14960

15. L-glutamate:NAD+ oxidoreductase (deaminating), EC 1.4.1.2, 1.4.1.3, 1.4.1.4
   H2O + NAD(+) + L-glutamate <=> H(+) + NADH(2-) + NH4(+) + 2-oxoglutarate  (intracellular)
   Genes: BAMTA208_05480 or BAMTA208_19135 or BAMTA208_04465 or BAMTA208_05785 or BAMTA208_07720 or BAMTA208_07725

16. 4-aminobutanoate:2-oxoglutarate aminotransferase, EC 2.6.1.19
   4-oxobutanoate + L-glutamate <=> 4-aminobutanoate + 2-oxoglutarate  (intracellular)
   Genes: BAMTA208_00800 or BAMTA208_01815

17. 4-aminobutyrate transaminase (pyruvate dependent), EC 2.6.1.-, 2.6.1.96
   4-oxobutanoate + L-alanine zwitterion <=> 4-aminobutanoate + pyruvate  (intracellular)
   Genes: BAMTA208_00800 or BAMTA208_01815

18. L-Alanine:NAD+ oxidoreductase (deaminating), EC 1.4.1.1
   H2O + L-alanine zwitterion + NAD(+) <=> H(+) + NADH(2-) + NH4(+) + pyruvate  (intracellular)
   Genes: BAMTA208_15865

19. Succinate-semialdehyde:NAD+ oxidoreductase, EC 1.2.1.16, 1.2.1.24
   2 H(+) + NADH(2-) + succinate(2-) <=> 4-oxobutanoate + H2O + NAD(+)  (intracellular)
   Genes: BAMTA208_01820

20. (S)-1-pyrroline-5-carboxylate:NAD+ oxidoreductase, EC 1.5.1.-, 1.5.1.12
   2 H2O + (S)-1-pyrroline-5-carboxylate + NAD(+) <=> H(+) + NADH(2-) + L-glutamate  (intracellular)
   Genes: BAMTA208_01475 or BAMTA208_19125

21. L-Glutamate:ammonia ligase (ADP-forming), EC 6.3.1.2
   H(+) + L-glutamine zwitterion + ADP + phosphate <=> NH4(+) + ATP + L-glutamate  (intracellular)
   Genes: BAMTA208_08395 or BAMTA208_01140 or BAMTA208_09740

22. L-Glutamine amidohydrolase, EC 1.4.1.13, 1.4.7.1, 3.5.1.2, 3.5.1.38, 4.3.3.6, 6.3.5.4, 6.3.5.5
   H2O + L-glutamine zwitterion <=> NH4(+) + L-glutamate  (intracellular)
   Genes: BAMTA208_01140 or BAMTA208_09740 or BAMTA208_08395

23. (S)-1-pyrroline-5-carboxylate:NADP+ oxidoreductase, EC 1.5.1.12
   2 H2O + (S)-1-pyrroline-5-carboxylate + NADP(+) <=> H(+) + NADPH + L-glutamate  (intracellular)
   Genes: BAMTA208_01475 or BAMTA208_19125

24. L-glutamine:D-fructose-6-phosphate isomerase (deaminating), EC 2.6.1.16
   L-glutamine zwitterion + beta-D-fructofuranose 6-phosphate(2-) <=> 2-ammonio-2-deoxy-D-glucopyranose 6-phosphate(1-) + L-glutamate  (intracellular)
   Genes: BAMTA208_00930 or BAMTA208_04505 or BAMTA208_17745

25. L-Glutamate:NADP+ oxidoreductase (deaminating), EC 1.4.1.13, 1.4.1.2, 1.4.1.3, 1.4.1.4
   H2O + NADP(+) + L-glutamate <=> H(+) + NH4(+) + 2-oxoglutarate + NADPH  (intracellular)
   Genes: BAMTA208_04465 or BAMTA208_05480 or BAMTA208_05785 or BAMTA208_07720 or BAMTA208_07725 or BAMTA208_19135

26. L-Alanine:2-oxoglutarate aminotransferase, EC 2.6.1.2
   pyruvate + L-glutamate <=> 2-oxoglutarate + L-alanine zwitterion  (intracellular)
   Genes: BAMTA208_15865 or BAMTA208_04465 or BAMTA208_05785

27. L-Alanine:glyoxylate aminotransferase, EC 2.6.1.44
   pyruvate + glycine <=> L-alanine zwitterion + glyoxylate  (intracellular)
   Genes: BAMTA208_15865

28. L-alanine:oxaloacetate aminotransferase, EC 2.6.1.12
   pyruvate + L-aspartate(1-) <=> L-alanine zwitterion + oxaloacetate  (intracellular)
   Genes: BAMTA208_15865

29. Succinate-semialdehyde:NADP+ oxidoreductase, EC 1.2.1.16, 1.2.1.79
   2 H(+) + succinate(2-) + NADPH <=> 4-oxobutanoate + H2O + NADP(+)  (intracellular)
   Genes: BAMTA208_01820

30. L-Citrulline:L-aspartate ligase (AMP-forming), EC 6.3.4.5
   H(+) + diphosphate(3-) + AMP + (N(omega)-L-arginino)succinate(1-) <=> L-citrulline zwitterion + ATP + L-aspartate(1-)  (intracellular)
   Genes: BAMTA208_14425

31. 2-(Nomega-L-arginino)succinate arginine-lyase (fumarate-forming), EC 4.3.2.1
   L-argininium(1+) + fumarate(2-) <=> (N(omega)-L-arginino)succinate(1-)  (intracellular)
   Genes: BAMTA208_14420

Genes: BAMTA208_03015, BAMTA208_02990, BAMTA208_20360, BAMTA208_09395, BAMTA208_09400, BAMTA208_11985, BAMTA208_11990, BAMTA208_09410, BAMTA208_05065, BAMTA208_14960, BAMTA208_12075, BAMTA208_07720, BAMTA208_07725, BAMTA208_02390, BAMTA208_13670, BAMTA208_04465, BAMTA208_05785, BAMTA208_14425, BAMTA208_12070, BAMTA208_14420, BAMTA208_15865, BAMTA208_01820, BAMTA208_05480, BAMTA208_19135, BAMTA208_00800, BAMTA208_01815, BAMTA208_08395, BAMTA208_01140, BAMTA208_09740, BAMTA208_01475, BAMTA208_19125, BAMTA208_00930, BAMTA208_04505, BAMTA208_17745

Subsystem: Alanine, aspartate and glutamate metabolism